Pathway: Metabolic pathways - Streptomyces tirandamycinicus (part 3 of 9)
KEGG pathway stir01100
Organism: Streptomyces tirandamycinicus (Prokaryotes > Bacteria > Actinomycetota > Streptomyces)
Genes are placed on KEGG's reference pathway by orthology. The organism may not use every step.

## Guanine ribonucleotide biosynthesis, IMP => GDP,GTP (module M00050, complete in this genome)
1. IMP <=> Xanthosine 5'-phosphate. IMP + NAD+ + H2O <=> Xanthosine 5'-phosphate + NADH + H+ (R01130, EC 1.1.1.205). Catalysed by IMP dehydrogenase: DDW44_18325, DDW44_18330.
2. Xanthosine 5'-phosphate <=> GMP. ATP + Xanthosine 5'-phosphate + Ammonia <=> AMP + Diphosphate + GMP (R01230, EC 6.3.5.2). Catalysed by GMP synthase (glutamine-hydrolysing): DDW44_18380. Alternatively: ATP + Xanthosine 5'-phosphate + L-Glutamine + H2O <=> AMP + Diphosphate + GMP + L-Glutamate (R01231, EC 6.3.5.2). Catalysed by GMP synthase (glutamine-hydrolysing): DDW44_18380.
3. GMP <=> GDP. ATP + GMP <=> ADP + GDP (R00332, EC 2.7.4.8). Catalysed by guanylate kinase: DDW44_11380.
4. GDP <=> GTP. ATP + GDP <=> ADP + GTP (R00330, EC 2.7.4.6). Catalysed by nucleoside-diphosphate kinase: DDW44_08360.

## Pyrimidine ribonucleotide biosynthesis, UMP => UDP/UTP,CDP/CTP (module M00052, complete in this genome)
1. UMP <=> UDP. ATP + UMP <=> ADP + UDP (R00158, EC 2.7.4.22). Catalysed by uridylate kinase: DDW44_22285.
2. UDP <=> UTP. ATP + UDP <=> ADP + UTP (R00156, EC 2.7.4.6). Catalysed by nucleoside-diphosphate kinase: DDW44_08360.
3. UTP <=> CTP. ATP + UTP + Ammonia <=> ADP + Orthophosphate + CTP (R00571, EC 6.3.4.2). Catalysed by CTP synthase: DDW44_07275. Alternatively: ATP + UTP + L-Glutamine + H2O <=> ADP + Orthophosphate + CTP + L-Glutamate (R00573, EC 6.3.4.2). Catalysed by CTP synthase: DDW44_07275.
4. CTP <=> CDP. ATP + CDP <=> ADP + CTP (R00570, EC 2.7.4.6). Catalysed by nucleoside-diphosphate kinase: DDW44_08360.

## Ectoine biosynthesis, aspartate => ectoine (module M00033, complete in this genome)
1. L-Aspartate <=> 4-Phospho-L-aspartate. Reaction R00480 (DDW44_15970), as in step 1 of module M00016.
2. 4-Phospho-L-aspartate <=> L-Aspartate 4-semialdehyde. Reaction R02291 (DDW44_08485, DDW44_15975), as in step 2 of module M00016.
3. L-Aspartate 4-semialdehyde <=> L-2,4-Diaminobutanoate. L-Glutamate + L-Aspartate 4-semialdehyde <=> 2-Oxoglutarate + L-2,4-Diaminobutanoate (R06977, EC 2.6.1.76). Catalysed by diaminobutyrate-2-oxoglutarate transaminase: ectB (DDW44_02710), DDW44_23245.
4. L-2,4-Diaminobutanoate <=> N(gamma)-Acetyldiaminobutyrate. L-2,4-Diaminobutanoate + Acetyl-CoA <=> N(gamma)-Acetyldiaminobutyrate + CoA (R06978, EC 2.3.1.178). Catalysed by L-2,4-diaminobutyric acid acetyltransferase: ectA (DDW44_02705).
5. N(gamma)-Acetyldiaminobutyrate <=> Ectoine. N(gamma)-Acetyldiaminobutyrate <=> H2O + Ectoine (R06979, EC 4.2.1.108). Catalysed by L-ectoine synthase: ectC (DDW44_02715).

## Coenzyme A biosynthesis, pantothenate => CoA (module M00120, complete in this genome)
1. Pantothenate <=> D-4'-Phosphopantothenate. ATP + Pantothenate <=> ADP + D-4'-Phosphopantothenate (R03018, EC 2.7.1.33). Catalysed by type I pantothenate kinase: DDW44_18200; type III pantothenate kinase: DDW44_16905.
2. D-4'-Phosphopantothenate <=> (R)-4'-Phosphopantothenoyl-L-cysteine. CTP + D-4'-Phosphopantothenate + L-Cysteine <=> CMP + Diphosphate + (R)-4'-Phosphopantothenoyl-L-cysteine (R04231, EC 6.3.2.5). Catalysed by phosphopantothenoylcysteine decarboxylase / phosphopantothenate---cysteine ligase: coaBC (DDW44_11370).
3. (R)-4'-Phosphopantothenoyl-L-cysteine <=> Pantetheine 4'-phosphate. (R)-4'-Phosphopantothenoyl-L-cysteine <=> Pantetheine 4'-phosphate + CO2 (R03269, EC 4.1.1.36). Catalysed by phosphopantothenoylcysteine decarboxylase / phosphopantothenate---cysteine ligase: coaBC.
4. Pantetheine 4'-phosphate <=> Dephospho-CoA. ATP + Pantetheine 4'-phosphate <=> Diphosphate + Dephospho-CoA (R03035, EC 2.7.7.3). Catalysed by pantetheine-phosphate adenylyltransferase: DDW44_22085.
5. Dephospho-CoA <=> CoA. ATP + Dephospho-CoA <=> ADP + CoA (R00130, EC 2.7.1.24). Catalysed by dephospho-CoA kinase: DDW44_03135.

## Biotin biosynthesis, pimeloyl-ACP/CoA => biotin (module M00123, complete in this genome)
1. Pimeloyl-[acyl-carrier protein] <=> 8-Amino-7-oxononanoate. Pimeloyl-[acyl-carrier protein] + L-Alanine <=> 8-Amino-7-oxononanoate + Acyl-carrier protein + CO2 (R10124, EC 2.3.1.47). Catalysed by 8-amino-7-oxononanoate synthase: DDW44_10480.
2. New starting compound: Pimeloyl-CoA <=> 8-Amino-7-oxononanoate. Pimeloyl-CoA + L-Alanine <=> 8-Amino-7-oxononanoate + CoA + CO2 (R03210, EC 2.3.1.47). Catalysed by 8-amino-7-oxononanoate synthase: DDW44_10480.
3. 8-Amino-7-oxononanoate <=> 7,8-Diaminononanoate. S-Adenosyl-L-methionine + 8-Amino-7-oxononanoate <=> S-Adenosyl-4-methylthio-2-oxobutanoate + 7,8-Diaminononanoate (R03231, EC 2.6.1.62). Catalysed by adenosylmethionine---8-amino-7-oxononanoate aminotransferase: DDW44_10490.
4. 7,8-Diaminononanoate <=> Dethiobiotin. ATP + 7,8-Diaminononanoate + CO2 <=> ADP + Orthophosphate + Dethiobiotin (R03182, EC 6.3.3.3). Catalysed by dethiobiotin synthetase: DDW44_10495.
5. Dethiobiotin <=> Biotin. Dethiobiotin + Sulfur donor + 2 S-Adenosyl-L-methionine + 2 e- + 2 H+ <=> Biotin + 2 L-Methionine + 2 5'-Deoxyadenosine (R01078, EC 2.8.1.6). Catalysed by biotin synthase: DDW44_10485.

## Deferoxamine biosynthesis, lysine => deferoxamine E/B (module M01053, complete in this genome)
1. L-Lysine <=> Cadaverine. L-Lysine <=> Cadaverine + CO2 (R00462, EC 4.1.1.18). Catalysed by lysine decarboxylase: DDW44_08995.
2. Cadaverine <=> N-Hydroxycadaverine. Cadaverine + FADH2 + Oxygen <=> N-Hydroxycadaverine + FAD + H2O (R13598, EC 1.14.13.-). Catalysed by putrescine/cadaverine/1,3-diaminopropane N-hydroxylase: DDW44_03260, DDW44_09000.
3. N-Hydroxycadaverine <=> N1-Hydroxy-N1-succinylcadaverine. N-Hydroxycadaverine + Succinyl-CoA <=> N1-Hydroxy-N1-succinylcadaverine + CoA (R13599, EC 2.3.1.-). Catalysed by hydroxycadaverine acyltransferase: DDW44_09005.
4. N1-Hydroxy-N1-succinylcadaverine <=> Desferrioxamine G1. 3 N1-Hydroxy-N1-succinylcadaverine + ATP <=> Desferrioxamine G1 + Diphosphate + AMP + H2O (R13601, EC 6.3.2.-). Catalysed by desferrioxamine E synthetase: DDW44_09010.
5. Desferrioxamine G1 <=> Desferrioxamine E. Desferrioxamine G1 + ATP <=> Desferrioxamine E + Diphosphate + AMP (R13602, EC 2.3.1.-). Catalysed by desferrioxamine E synthetase: DDW44_09010.
6. From the product of step 2: N-Hydroxycadaverine <=> N-Hydroxy-N-acetylcadaverine. N-Hydroxycadaverine + Acetyl-CoA <=> N-Hydroxy-N-acetylcadaverine + CoA (R13600). Catalysed by hydroxycadaverine acyltransferase: DDW44_09005.
7. N-Hydroxy-N-acetylcadaverine + N1-Hydroxy-N1-succinylcadaverine <=> Deferoxamine. Reaction R13603. No gene is listed for this step.

## GDP-D-Rha4N biosynthesis, Fru-6P => GDP-D-Rha4N (module M01006, complete in this genome)
1. D-Fructose 6-phosphate <=> D-Mannose 6-phosphate. D-Mannose 6-phosphate <=> D-Fructose 6-phosphate (R00772, EC 5.3.1.8). Catalysed by mannose-6-phosphate isomerase: manA (DDW44_10165).
2. D-Mannose 6-phosphate <=> D-Mannose 1-phosphate (R01818, EC 5.4.2.8). Catalysed by phosphomannomutase: DDW44_10180, DDW44_19005; mannose-1-phosphate guanylyltransferase / phosphomannomutase: DDW44_10925.
3. D-Mannose 1-phosphate <=> GDP-mannose. GTP + D-Mannose 1-phosphate <=> Diphosphate + GDP-mannose (R00885, EC 2.7.7.13). Catalysed by mannose-1-phosphate guanylyltransferase: DDW44_10230; mannose-1-phosphate guanylyltransferase / phosphomannomutase: DDW44_10925.
4. GDP-mannose <=> GDP-4-dehydro-6-deoxy-D-mannose. GDP-mannose <=> GDP-4-dehydro-6-deoxy-D-mannose + H2O (R00888, EC 4.2.1.47). Catalysed by GDPmannose 4,6-dehydratase: gmd (DDW44_25820).
5. GDP-4-dehydro-6-deoxy-D-mannose <=> GDP-4-amino-4,6-dideoxy-alpha-D-mannose. GDP-4-amino-4,6-dideoxy-alpha-D-mannose + 2-Oxoglutarate <=> GDP-4-dehydro-6-deoxy-D-mannose + L-Glutamate (R10460, EC 2.6.1.102). Catalysed by perosamine synthetase: DDW44_20870.

## GABA (gamma-Aminobutyrate) shunt (module M00027, complete in this genome)
1. L-Glutamate <=> 4-Aminobutanoate. L-Glutamate <=> 4-Aminobutanoate + CO2 (R00261, EC 4.1.1.15). Catalysed by glutamate decarboxylase: DDW44_16720.
2. 4-Aminobutanoate <=> Succinate semialdehyde. 4-Aminobutanoate + 2-Oxoglutarate <=> Succinate semialdehyde + L-Glutamate (R01648, EC 2.6.1.19). Catalysed by 4-aminobutyrate aminotransferase: DDW44_26205; 4-aminobutyrate aminotransferase / (S)-3-amino-2-methylpropionate transaminase / 5-aminovalerate transaminase: gabT (DDW44_22435).
3. Succinate semialdehyde <=> Succinate. Succinate semialdehyde + NAD+ + H2O <=> Succinate + NADH + H+ (R00713, EC 1.2.1.16). Catalysed by succinate-semialdehyde dehydrogenase / glutarate-semialdehyde dehydrogenase: DDW44_15860, gabD2 (DDW44_18360). Alternatively: Succinate semialdehyde + NADP+ + H2O <=> Succinate + NADPH + H+ (R00714, EC 1.2.1.16, 1.2.1.79). Catalysed by succinate-semialdehyde dehydrogenase / glutarate-semialdehyde dehydrogenase: DDW44_15860, gabD2.

## Adenine ribonucleotide biosynthesis, IMP => ADP,ATP (module M00049, complete in this genome)
1. IMP <=> N6-(1,2-Dicarboxyethyl)-AMP. GTP + IMP + L-Aspartate <=> GDP + Orthophosphate + N6-(1,2-Dicarboxyethyl)-AMP (R01135, EC 6.3.4.4). Catalysed by adenylosuccinate synthase: DDW44_05525.
2. N6-(1,2-Dicarboxyethyl)-AMP <=> AMP. N6-(1,2-Dicarboxyethyl)-AMP <=> Fumarate + AMP (R01083, EC 4.3.2.2). Catalysed by adenylosuccinate lyase: DDW44_10535.
3. AMP <=> ADP. ATP + AMP <=> 2 ADP (R00127, EC 2.7.4.3). Catalysed by adenylate kinase: DDW44_18105.
4. ADP <=> ATP. ATP + NDP <=> ADP + Nucleoside triphosphate (R00331, EC 2.7.4.6). Catalysed by nucleoside-diphosphate kinase: DDW44_08360.

## Assimilatory sulfate reduction, sulfate => H2S (module M00176, complete in this genome)
1. Sulfate <=> Adenylyl sulfate. ATP + Sulfate <=> Diphosphate + Adenylyl sulfate (R00529, EC 2.7.7.4). Catalysed by sulfate adenylyltransferase subunit 1: DDW44_24760; sulfate adenylyltransferase subunit 2: DDW44_24765.
2. Adenylyl sulfate <=> 3'-Phosphoadenylyl sulfate. ATP + Adenylyl sulfate <=> ADP + 3'-Phosphoadenylyl sulfate (R00509, EC 2.7.1.25). Catalysed by adenylylsulfate kinase: cysC (DDW44_24770).
3. 3'-Phosphoadenylyl sulfate <=> Sulfite. Thioredoxin + 3'-Phosphoadenylyl sulfate <=> Thioredoxin disulfide + Sulfite + Adenosine 3',5'-bisphosphate (R02021, EC 1.8.4.8). Catalysed by phosphoadenosine phosphosulfate reductase: DDW44_24775.
4. Sulfite <=> Hydrogen sulfide. Hydrogen sulfide + 6 Oxidized ferredoxin + 3 H2O <=> Sulfite + 6 Reduced ferredoxin + 6 H+ (R00859, EC 1.8.7.1). Catalysed by sulfite reductase (ferredoxin): DDW44_24785.

## UDP-Glc biosynthesis, Glc => UDP-Glc (module M00549, complete in this genome)
1. alpha-D-Glucose <=> alpha-D-Glucose 6-phosphate. Reaction R01786 (DDW44_03950, DDW44_13815, DDW44_26105, DDW44_29900), as in step 1 of module M00001. Alternatively: Reaction R02189 (DDW44_19665), as in step 1 of module M00001.
2. alpha-D-Glucose 6-phosphate <=> D-Glucose 1-phosphate. D-Glucose 1-phosphate <=> alpha-D-Glucose 6-phosphate (R00959, EC 5.4.2.2). Catalysed by phosphoglucomutase: DDW44_29105.
3. D-Glucose 1-phosphate <=> UDP-glucose. UTP + D-Glucose 1-phosphate <=> Diphosphate + UDP-glucose (R00289, EC 2.7.7.9). Catalysed by UTP--glucose-1-phosphate uridylyltransferase: galU (DDW44_12425).

## Betaine biosynthesis, choline => betaine (module M00555, complete in this genome)
1. Choline <=> Betaine aldehyde. Choline + Oxygen <=> Betaine aldehyde + Hydrogen peroxide (R01022, EC 1.1.3.17). Catalysed by choline oxidase: DDW44_01370.
2. Betaine aldehyde <=> Betaine. Betaine aldehyde + NAD+ + H2O <=> Betaine + NADH + 2 H+ (R02565, EC 1.2.1.8). Catalysed by betaine-aldehyde dehydrogenase: DDW44_00220, DDW44_01365, DDW44_18570, DDW44_22355, DDW44_22385. Alternatively: Betaine aldehyde + NADP+ + H2O <=> Betaine + NADPH + 2 H+ (R02566, EC 1.2.1.8). Catalysed by betaine-aldehyde dehydrogenase: DDW44_00220, DDW44_01365, DDW44_18570, DDW44_22355, DDW44_22385. Alternatively: Betaine aldehyde + Oxygen + H2O <=> Betaine + Hydrogen peroxide (R08211, EC 1.1.3.17). Catalysed by choline oxidase: DDW44_01370.

## Glycine cleavage system (module M00621, complete in this genome)
1. Glycine + Lipoylprotein <=> [Protein]-S8-aminomethyldihydrolipoyllysine + CO2 (R03425, EC 1.4.4.2). Catalysed by glycine cleavage system P protein (glycine dehydrogenase): gcvP (DDW44_10875).
2. [Protein]-S8-aminomethyldihydrolipoyllysine + Tetrahydrofolate <=> Dihydrolipoylprotein + 5,10-Methylenetetrahydrofolate + Ammonia (R04125, EC 2.1.2.10). Catalysed by glycine cleavage system T protein (aminomethyltransferase): gcvT (DDW44_21455).
3. Dihydrolipoylprotein <=> Lipoylprotein. Dihydrolipoylprotein + NAD+ <=> Lipoylprotein + NADH + H+ (R03815, EC 1.8.1.4). Catalysed by dihydrolipoyl dehydrogenase: lpdA.
4. From the substrate of step 2: Glycine + Tetrahydrofolate <=> Ammonia + 5,10-Methylenetetrahydrofolate. Glycine + Tetrahydrofolate + NAD+ <=> 5,10-Methylenetetrahydrofolate + Ammonia + CO2 + NADH + H+ (R01221, EC 1.4.1.27). Catalysed by glycine cleavage system P protein (glycine dehydrogenase): gcvP; dihydrolipoyl dehydrogenase: lpdA; glycine cleavage system T protein (aminomethyltransferase): gcvT; glycine cleavage system H protein: gcvH (DDW44_21450).

## Galactose degradation, Leloir pathway, galactose => alpha-D-glucose-1P (module M00632, complete in this genome)
1. D-Galactose <=> alpha-D-Galactose (R10619, EC 5.1.3.3). Catalysed by aldose 1-epimerase: DDW44_05425.
2. alpha-D-Galactose <=> alpha-D-Galactose 1-phosphate. ATP + alpha-D-Galactose <=> ADP + alpha-D-Galactose 1-phosphate (R01092, EC 2.7.1.6). Catalysed by galactokinase: galK (DDW44_26650).
3. alpha-D-Galactose 1-phosphate + UDP-glucose <=> UDP-alpha-D-galactose + D-Glucose 1-phosphate. UDP-glucose + alpha-D-Galactose 1-phosphate <=> D-Glucose 1-phosphate + UDP-alpha-D-galactose (R00955, EC 2.7.7.12). Catalysed by UDPglucose--hexose-1-phosphate uridylyltransferase: galT (DDW44_26655).
4. UDP-alpha-D-galactose <=> UDP-glucose. UDP-glucose <=> UDP-alpha-D-galactose (R00291, EC 5.1.3.2). Catalysed by UDP-glucose 4-epimerase: galE (DDW44_08290), galE (DDW44_12125), DDW44_17135, galE (DDW44_27200).

## Leucine biosynthesis, 2-oxoisovalerate => 2-oxoisocaproate (module M00432, complete in this genome)
1. 3-Methyl-2-oxobutanoic acid + Acetyl-CoA <=> alpha-Isopropylmalate. alpha-Isopropylmalate + CoA <=> Acetyl-CoA + 3-Methyl-2-oxobutanoic acid + H2O (R01213, EC 2.3.3.13). Catalysed by 2-isopropylmalate synthase: leuA (DDW44_07960), DDW44_21870.
2. alpha-Isopropylmalate => (2R,3S)-3-Isopropylmalate. alpha-Isopropylmalate <=> 2-Isopropylmaleate + H2O (R03968, EC 4.2.1.33). Catalysed by 3-isopropylmalate/(R)-2-methylmalate dehydratase large subunit: leuC (DDW44_22000); 3-isopropylmalate/(R)-2-methylmalate dehydratase small subunit: leuD (DDW44_22005). Then: (2R,3S)-3-Isopropylmalate <=> 2-Isopropylmaleate + H2O (R04001, EC 4.2.1.33). Catalysed by 3-isopropylmalate/(R)-2-methylmalate dehydratase large subunit: leuC; 3-isopropylmalate/(R)-2-methylmalate dehydratase small subunit: leuD.
3. (2R,3S)-3-Isopropylmalate <=> 4-Methyl-2-oxopentanoate. (2R,3S)-3-Isopropylmalate + NAD+ <=> (2S)-2-Isopropyl-3-oxosuccinate + NADH + H+ (R04426, EC 1.1.1.85). Catalysed by 3-isopropylmalate dehydrogenase: DDW44_21830. Then: 4-Methyl-2-oxopentanoate + CO2 <=> (2S)-2-Isopropyl-3-oxosuccinate (R01652). Non-enzymatic.

## Lipoic acid biosynthesis, plants and bacteria, octanoyl-ACP => dihydrolipoyl-E2/H (module M00881, complete in this genome)
1. Octanoyl-[acp] <=> [Lipoyl-carrier protein E2]-N6-octanoyl-L-lysine. Octanoyl-[acp] + Lipoyl-carrier protein E2 <=> [Lipoyl-carrier protein E2]-N6-octanoyl-L-lysine + Acyl-carrier protein (R12427, EC 2.3.1.181). Catalysed by lipoyl(octanoyl) transferase: DDW44_04270.
2. [Lipoyl-carrier protein E2]-N6-octanoyl-L-lysine <=> Enzyme N6-(dihydrolipoyl)lysine. [Lipoyl-carrier protein E2]-N6-octanoyl-L-lysine + [Fe-S] cluster scaffold protein carrying a [4Fe-4S]2+ cluster + 2 S-Adenosyl-L-methionine + 2 Reduced [2Fe-2S] ferredoxin + 8 H+ <=> Enzyme N6-(dihydrolipoyl)lysine + [Fe-S] cluster scaffold protein + 2 Hydrogen sulfide + 4 Fe2+ + 2 L-Methionine + 2 5'-Deoxyadenosine + 2 Oxidized [2Fe-2S] ferredoxin (R12423, EC 2.8.1.8). Catalysed by lipoyl synthase: lipA (DDW44_04275).
3. From the substrate of step 1: Octanoyl-[acp] <=> [Glycine cleavage system H]-N6-octanoyl-L-lysine. Octanoyl-[acp] + Glycine cleavage system H <=> [Glycine cleavage system H]-N6-octanoyl-L-lysine + Acyl-carrier protein (R12428, EC 2.3.1.181). Catalysed by lipoyl(octanoyl) transferase: DDW44_04270.
4. [Glycine cleavage system H]-N6-octanoyl-L-lysine <=> Dihydrolipoylprotein. [Glycine cleavage system H]-N6-octanoyl-L-lysine + [Fe-S] cluster scaffold protein carrying a [4Fe-4S]2+ cluster + 2 S-Adenosyl-L-methionine + 2 Reduced [2Fe-2S] ferredoxin + 8 H+ <=> Dihydrolipoylprotein + [Fe-S] cluster scaffold protein + 2 Hydrogen sulfide + 4 Fe2+ + 2 L-Methionine + 2 5'-Deoxyadenosine + 2 Oxidized [2Fe-2S] ferredoxin (R12424, EC 2.8.1.8). Catalysed by lipoyl synthase: lipA.

## Proline metabolism (module M00972, complete in this genome)
1. L-Ornithine <=> L-Glutamate 5-semialdehyde. L-Ornithine + 2-Oxoglutarate <=> L-Glutamate 5-semialdehyde + L-Glutamate (R00667, EC 2.6.1.13). Catalysed by ornithine--oxo-acid transaminase: rocD (DDW44_18620), DDW44_27275.
2. L-Glutamate 5-semialdehyde <=> (S)-1-Pyrroline-5-carboxylate. L-Glutamate 5-semialdehyde <=> (S)-1-Pyrroline-5-carboxylate + H2O (R03314). Non-enzymatic.
3. (S)-1-Pyrroline-5-carboxylate <=> L-Proline. L-Proline + NAD+ <=> (S)-1-Pyrroline-5-carboxylate + NADH + H+ (R01248, EC 1.5.1.2). Catalysed by pyrroline-5-carboxylate reductase: proC (DDW44_17065). Alternatively: L-Proline + NADP+ <=> (S)-1-Pyrroline-5-carboxylate + NADPH + H+ (R01251, EC 1.5.1.2). Catalysed by pyrroline-5-carboxylate reductase: proC.
4. L-Proline <=> (S)-1-Pyrroline-5-carboxylate. L-Proline + Quinone <=> (S)-1-Pyrroline-5-carboxylate + Hydroquinone (R01253, EC 1.5.5.2). Catalysed by proline dehydrogenase: DDW44_00400, DDW44_21810.

## Serine biosynthesis, glycerate-3P => serine (module M00020, complete in this genome)
1. 3-Phospho-D-glycerate <=> 3-Phosphonooxypyruvate. 3-Phospho-D-glycerate + NAD+ <=> 3-Phosphonooxypyruvate + NADH + H+ (R01513, EC 1.1.1.95). Catalysed by D-3-phosphoglycerate dehydrogenase / 2-oxoglutarate reductase: DDW44_21645.
2. 3-Phosphonooxypyruvate <=> O-Phospho-L-serine. O-Phospho-L-serine + 2-Oxoglutarate <=> 3-Phosphonooxypyruvate + L-Glutamate (R04173, EC 2.6.1.52). Catalysed by phosphoserine aminotransferase: serC (DDW44_13505).
3. O-Phospho-L-serine <=> L-Serine. O-Phospho-L-serine + H2O <=> L-Serine + Orthophosphate (R00582, EC 3.1.3.3). Catalysed by phosphoserine phosphatase: serB (DDW44_07470).

## C10-C20 isoprenoid biosynthesis, bacteria (module M00364, complete in this genome)
1. Dimethylallyl diphosphate + Isopentenyl diphosphate <=> Geranyl diphosphate. Dimethylallyl diphosphate + Isopentenyl diphosphate <=> Diphosphate + Geranyl diphosphate (R01658, EC 2.5.1.1). Catalysed by geranylgeranyl diphosphate synthase, type I: DDW44_20550, DDW44_25165, DDW44_27255.
2. Geranyl diphosphate + Isopentenyl diphosphate <=> trans,trans-Farnesyl diphosphate. Geranyl diphosphate + Isopentenyl diphosphate <=> Diphosphate + trans,trans-Farnesyl diphosphate (R02003, EC 2.5.1.10). Catalysed by geranylgeranyl diphosphate synthase, type I: DDW44_20550, DDW44_25165, DDW44_27255.
3. trans,trans-Farnesyl diphosphate + Isopentenyl diphosphate <=> Geranylgeranyl diphosphate. trans,trans-Farnesyl diphosphate + Isopentenyl diphosphate <=> Diphosphate + Geranylgeranyl diphosphate (R02061, EC 2.5.1.29). Catalysed by geranylgeranyl diphosphate synthase, type I: DDW44_20550, DDW44_25165, DDW44_27255.

## Proline biosynthesis, glutamate => proline (module M00015, complete in this genome)
1. L-Glutamate <=> L-Glutamyl 5-phosphate. ATP + L-Glutamate <=> ADP + L-Glutamyl 5-phosphate (R00239, EC 2.7.2.11). Catalysed by glutamate 5-kinase: DDW44_08230.
2. L-Glutamyl 5-phosphate <=> L-Glutamate 5-semialdehyde. L-Glutamate 5-semialdehyde + Orthophosphate + NADP+ <=> L-Glutamyl 5-phosphate + NADPH + H+ (R03313, EC 1.2.1.41). Catalysed by glutamate-5-semialdehyde dehydrogenase: DDW44_08220.
3. L-Glutamate 5-semialdehyde <=> (S)-1-Pyrroline-5-carboxylate. L-Glutamate 5-semialdehyde <=> (S)-1-Pyrroline-5-carboxylate + H2O (R03314). Non-enzymatic.
4. (S)-1-Pyrroline-5-carboxylate <=> L-Proline. Reaction R01251 (proC), as in step 3 of module M00972.

## Propanoyl-CoA metabolism, propanoyl-CoA => succinyl-CoA (module M00741, complete in this genome)
1. Propanoyl-CoA <=> (S)-Methylmalonyl-CoA. ATP + Propanoyl-CoA + HCO3- <=> ADP + Orthophosphate + (S)-Methylmalonyl-CoA (R01859, EC 6.4.1.3). Catalysed by acetyl-CoA/propionyl-CoA/long-chain acyl-CoA carboxylase, biotin carboxylase, biotin carboxyl carrier protein: DDW44_19035; propionyl-CoA/long-chain acyl-CoA carboxylase carboxyl transferase subunit: DDW44_19055; acyl-CoA carboxylase epsilon subunit: DDW44_19050.
2. (S)-Methylmalonyl-CoA <=> (R)-Methylmalonyl-CoA. (R)-Methylmalonyl-CoA <=> (S)-Methylmalonyl-CoA (R02765, EC 5.1.99.1). Catalysed by methylmalonyl-CoA/ethylmalonyl-CoA epimerase: mce (DDW44_21170).
3. (R)-Methylmalonyl-CoA <=> Succinyl-CoA (R00833, EC 5.4.99.2). Catalysed by methylmalonyl-CoA mutase: mutA (DDW44_28950), DDW44_28955; methylmalonyl-CoA mutase, N-terminal domain: DDW44_18795.

## Phosphatidylethanolamine (PE) biosynthesis, PA => PS => PE (module M00093, complete in this genome)
1. Phosphatidate <=> CDP-diacylglycerol. CTP + Phosphatidate <=> Diphosphate + CDP-diacylglycerol (R01799, EC 2.7.7.41). Catalysed by phosphatidate cytidylyltransferase: DDW44_22295.
2. CDP-diacylglycerol <=> Phosphatidylserine. CDP-diacylglycerol + L-Serine <=> CMP + Phosphatidylserine (R01800, EC 2.7.8.8). Catalysed by CDP-diacylglycerol---serine O-phosphatidyltransferase: pssA (DDW44_26320).
3. Phosphatidylserine <=> Phosphatidylethanolamine. Phosphatidylserine <=> Phosphatidylethanolamine + CO2 (R02055, EC 4.1.1.65). Catalysed by phosphatidylserine decarboxylase: DDW44_26325.

## Cysteine biosynthesis, serine => cysteine (module M00021, complete in this genome)
1. L-Serine <=> O-Acetyl-L-serine. L-Serine + Acetyl-CoA <=> O-Acetyl-L-serine + CoA (R00586, EC 2.3.1.30). Catalysed by serine O-acetyltransferase: DDW44_31170.
2. O-Acetyl-L-serine + Hydrogen sulfide <=> L-Cysteine. O-Acetyl-L-serine + Hydrogen sulfide <=> L-Cysteine + Acetate (R00897, EC 2.5.1.47). Catalysed by cysteine synthase: DDW44_31100, DDW44_31175.

## GABA biosynthesis, eukaryotes, putrescine => GABA (module M00135, complete in this genome)
1. Putrescine <=> N-Acetylputrescine. Reaction R01156. No gene is listed for this step.
2. N-Acetylputrescine <=> N4-Acetylaminobutanal. N-Acetylputrescine + H2O + Oxygen <=> N4-Acetylaminobutanal + Ammonia + Hydrogen peroxide (R04025, EC 1.4.3.4). Catalysed by monoamine oxidase: DDW44_06185.
3. N4-Acetylaminobutanal <=> 4-Acetamidobutanoate. N4-Acetylaminobutanal + NAD+ + H2O <=> 4-Acetamidobutanoate + NADH + H+ (R05050, EC 1.2.1.3). Catalysed by aldehyde dehydrogenase (NAD+): DDW44_02590, DDW44_04850, DDW44_12765, DDW44_16710, DDW44_18985, DDW44_31145.
4. 4-Acetamidobutanoate <=> 4-Aminobutanoate. Reaction R01987. No gene is listed for this step.

## Cysteine biosynthesis, homocysteine + serine => cysteine (module M00338, complete in this genome)
1. L-Serine + L-Homocysteine <=> L-Cystathionine. L-Serine + L-Homocysteine <=> L-Cystathionine + H2O (R01290, EC 4.2.1.22). Catalysed by cystathionine beta-synthase: DDW44_11790, DDW44_23840, DDW44_29235.
2. L-Cystathionine <=> L-Cysteine. L-Cystathionine + H2O <=> L-Cysteine + Ammonia + 2-Oxobutanoate (R01001, EC 4.4.1.1). Catalysed by cystathionine gamma-lyase: DDW44_14875.

## Phosphate acetyltransferase-acetate kinase pathway, acetyl-CoA => acetate (module M00579, complete in this genome)
1. Acetyl-CoA <=> Acetyl phosphate. Acetyl-CoA + Orthophosphate <=> CoA + Acetyl phosphate (R00230, EC 2.3.1.8). Catalysed by phosphate acetyltransferase: DDW44_21285.
2. Acetyl phosphate <=> Acetate. ATP + Acetate <=> ADP + Acetyl phosphate (R00315, EC 2.7.2.1). Catalysed by acetate kinase: DDW44_21280.

## Reductive citrate cycle (Arnon-Buchanan cycle) (module M00173, partly present)
1. Acetyl-CoA <=> Pyruvate. 2 Reduced ferredoxin + Acetyl-CoA + CO2 + 2 H+ <=> 2 Oxidized ferredoxin + Pyruvate + CoA (R01196, EC 1.2.7.11). Catalysed by 2-oxoglutarate/2-oxoacid ferredoxin oxidoreductase subunit alpha: DDW44_17575, DDW44_23695; 2-oxoglutarate/2-oxoacid ferredoxin oxidoreductase subunit beta: DDW44_17570, DDW44_23690.
2. Pyruvate <=> Phosphoenolpyruvate. ATP + Pyruvate + Orthophosphate <=> AMP + Phosphoenolpyruvate + Diphosphate (R00206, EC 2.7.9.1). Catalysed by pyruvate, orthophosphate dikinase: DDW44_00670, DDW44_07865.
3. Phosphoenolpyruvate <=> Oxaloacetate. Orthophosphate + Oxaloacetate <=> H2O + Phosphoenolpyruvate + CO2 (R00345, EC 4.1.1.31). Catalysed by phosphoenolpyruvate carboxylase: DDW44_12080.
Alternative to steps 2-3: Pyruvate <=> Oxaloacetate. ATP + Pyruvate + HCO3- <=> ADP + Orthophosphate + Oxaloacetate (R00344, EC 6.4.1.1). Catalysed by pyruvate carboxylase: DDW44_00555.
4. Oxaloacetate <=> (S)-Malate. Reaction R00342 (DDW44_18565), as in step 10 of module M00009.
5. (S)-Malate <=> Fumarate. Reaction R01082 (DDW44_19620, aspA), as in step 9 of module M00009.
6. Fumarate <=> Succinate. Reaction R02164 (DDW44_18730, DDW44_19820, DDW44_28425, DDW44_18725, DDW44_19815, DDW44_28430, sdhC, DDW44_28420, DDW44_18735), as in step 8 of module M00009.
7. Succinate <=> Succinyl-CoA. Reaction R00405 (DDW44_18510, DDW44_18505), as in step 7 of module M00009.
8. Succinyl-CoA <=> 2-Oxoglutarate. Reaction R01197 (DDW44_17575, DDW44_23695, DDW44_17570, DDW44_23690), as in the alternative to steps 4-5 of module M00009.
9. 2-Oxoglutarate <=> Isocitrate. Reaction R00267 (DDW44_01375), as in step 3 of module M00009.
10. Isocitrate <=> cis-Aconitate. Reaction R01900 (acnA), as in step 2 of module M00009.
11. cis-Aconitate <=> Citrate. Reaction R01325 (acnA), as in step 2 of module M00009.
12. Citrate <=> (3S)-Citryl-CoA. Reaction R01322. No gene is listed for this step.
13. (3S)-Citryl-CoA <=> Oxaloacetate + Acetyl-CoA. Reaction R00354. No gene is listed for this step.

## Tetrahydrofolate biosynthesis, GTP => THF (module M00126, partly present)
1. GTP <=> Formamidopyrimidine nucleoside triphosphate. GTP + H2O <=> Formamidopyrimidine nucleoside triphosphate (R00428, EC 3.5.4.16). Catalysed by GTP cyclohydrolase IA: folE (DDW44_16780).
2. Formamidopyrimidine nucleoside triphosphate <=> 2,5-Diaminopyrimidine nucleoside triphosphate. Formamidopyrimidine nucleoside triphosphate + H2O <=> 2,5-Diaminopyrimidine nucleoside triphosphate + Formate (R05046, EC 3.5.4.16). Catalysed by GTP cyclohydrolase IA: folE.
3. 2,5-Diaminopyrimidine nucleoside triphosphate <=> 2,5-Diamino-6-(5'-triphosphoryl-3',4'-trihydroxy-2'-oxopentyl)-amino-4-oxopyrimidine (R05048, EC 3.5.4.16). Catalysed by GTP cyclohydrolase IA: folE.
4. 2,5-Diamino-6-(5'-triphosphoryl-3',4'-trihydroxy-2'-oxopentyl)-amino-4-oxopyrimidine <=> 7,8-Dihydroneopterin 3'-triphosphate. 7,8-Dihydroneopterin 3'-triphosphate + H2O <=> 2,5-Diamino-6-(5'-triphosphoryl-3',4'-trihydroxy-2'-oxopentyl)-amino-4-oxopyrimidine (R04639, EC 3.5.4.16). Catalysed by GTP cyclohydrolase IA: folE.
5. 7,8-Dihydroneopterin 3'-triphosphate <=> Dihydroneopterin phosphate. Reaction R04638. No gene is listed for this step.
6. Dihydroneopterin phosphate <=> 7,8-Dihydroneopterin. Reaction R04621. No gene is listed for this step.
Alternative to steps 5-6: 7,8-Dihydroneopterin 3'-triphosphate <=> 7,8-Dihydroneopterin. 7,8-Dihydroneopterin 3'-triphosphate + 3 H2O <=> 7,8-Dihydroneopterin + 3 Orthophosphate (R04620, EC 3.1.3.1). Catalysed by alkaline phosphatase D: DDW44_03585, DDW44_04605, DDW44_05575, DDW44_10575.
7. 7,8-Dihydroneopterin <=> 6-(Hydroxymethyl)-7,8-dihydropterin. 7,8-Dihydroneopterin <=> Glycolaldehyde + 6-(Hydroxymethyl)-7,8-dihydropterin (R03504, EC 4.1.2.25). Catalysed by 7,8-dihydroneopterin aldolase/epimerase/oxygenase: folB (DDW44_16795).
8. 6-(Hydroxymethyl)-7,8-dihydropterin <=> 6-Hydroxymethyl-7,8-dihydropterin diphosphate. ATP + 6-(Hydroxymethyl)-7,8-dihydropterin <=> AMP + 6-Hydroxymethyl-7,8-dihydropterin diphosphate (R03503, EC 2.7.6.3). Catalysed by 2-amino-4-hydroxy-6-hydroxymethyldihydropteridine diphosphokinase: folK (DDW44_16790).
9. From the product of step 7: 6-(Hydroxymethyl)-7,8-dihydropterin <=> Dihydropteroate. 6-(Hydroxymethyl)-7,8-dihydropterin + 4-Aminobenzoate <=> Dihydropteroate + H2O (R03066, EC 2.5.1.15). Catalysed by dihydropteroate synthase: folP (DDW44_16805).
10. From the product of step 8: 6-Hydroxymethyl-7,8-dihydropterin diphosphate <=> Dihydropteroate. 6-Hydroxymethyl-7,8-dihydropterin diphosphate + 4-Aminobenzoate <=> Diphosphate + Dihydropteroate (R03067, EC 2.5.1.15). Catalysed by dihydropteroate synthase: folP.
11. Dihydropteroate <=> Dihydrofolate. ATP + Dihydropteroate + L-Glutamate <=> ADP + Orthophosphate + Dihydrofolate (R02237, EC 6.3.2.12, 6.3.2.17). Catalysed by dihydrofolate synthase / folylpolyglutamate synthase: DDW44_08370.
12. Dihydrofolate <=> Tetrahydrofolate. Reaction R00936 or R00939. No gene is listed for this step.

## Cobalamin biosynthesis, aerobic, uroporphyrinogen III => precorrin 2 => cobyrinate a,c-diamide (module M00925, partly present)
1. Uroporphyrinogen III <=> Precorrin 2. Reaction R03194 (cobA, DDW44_17180), as in step 6 of module M00846.
2. Precorrin 2 <=> Precorrin 3A. S-Adenosyl-L-methionine + Precorrin 2 <=> S-Adenosyl-L-homocysteine + Precorrin 3A + H+ (R03948, EC 2.1.1.130). Catalysed by precorrin-2 C20-methyltransferase / precorrin-3B C17-methyltransferase: DDW44_05000.
3. Precorrin 3A <=> Precorrin 3B. Precorrin 3A + Oxygen + NADH + H+ <=> Precorrin 3B + NAD+ + H2O (R05217, EC 1.14.13.83). Catalysed by precorrin-3B synthase: DDW44_05010.
4. Precorrin 3B <=> Precorrin 4. S-Adenosyl-L-methionine + Precorrin 3B <=> S-Adenosyl-L-homocysteine + Precorrin 4 (R05180, EC 2.1.1.131). Catalysed by precorrin-2 C20-methyltransferase / precorrin-3B C17-methyltransferase: DDW44_05000.
5. Precorrin 4 <=> Precorrin 5. S-Adenosyl-L-methionine + Precorrin 4 <=> S-Adenosyl-L-homocysteine + Precorrin 5 (R05181, EC 2.1.1.133). Catalysed by precorrin-4/cobalt-precorrin-4 C11-methyltransferase: cobM (DDW44_04990).
6. Precorrin 5 <=> Precorrin 6X. Reaction R05219. No gene is listed for this step.
7. Precorrin 6X <=> Precorrin 6Y. Precorrin 6Y + NADP+ <=> Precorrin 6X + NADPH + H+ (R05150, EC 1.3.1.54). Catalysed by precorrin-6A/cobalt-precorrin-6A reductase: DDW44_04995.
8. Precorrin 6Y <=> Precorrin 8X. 2 S-Adenosyl-L-methionine + Precorrin 6Y <=> 2 S-Adenosyl-L-homocysteine + Precorrin 8X + CO2 (R05149, EC 2.1.1.132). Catalysed by precorrin-6B C5,15-methyltransferase / cobalt-precorrin-6B C5,C15-methyltransferase: cbiE (DDW44_01850), DDW44_04985.
9. Precorrin 8X <=> Hydrogenobyrinate (R05177, EC 5.4.99.61). Catalysed by precorrin-8X/cobalt-precorrin-8 methylmutase: DDW44_05005.
10. Hydrogenobyrinate <=> Hydrogenobyrinate a,c diamide. Hydrogenobyrinate + 2 L-Glutamine + 2 ATP + 2 H2O <=> Hydrogenobyrinate a,c diamide + 2 Orthophosphate + 2 L-Glutamate + 2 ADP (R05224, EC 6.3.5.9). Catalysed by cobyrinic acid a,c-diamide synthase: DDW44_02675.
11. Hydrogenobyrinate a,c diamide <=> Cob(II)yrinate a,c diamide. Hydrogenobyrinate a,c diamide + Cobalt ion + ATP + H2O <=> Cob(II)yrinate a,c diamide + Orthophosphate + ADP + H+ (R05227, EC 6.6.1.2). Catalysed by cobaltochelatase CobN: DDW44_05015.

## Methionine biosynthesis, aspartate => homoserine => methionine (module M00017, partly present)
1. L-Aspartate <=> 4-Phospho-L-aspartate. Reaction R00480 (DDW44_15970), as in step 1 of module M00016.
2. 4-Phospho-L-aspartate <=> L-Aspartate 4-semialdehyde. Reaction R02291 (DDW44_08485, DDW44_15975), as in step 2 of module M00016.
3. L-Aspartate 4-semialdehyde <=> L-Homoserine. Reaction R01773 (DDW44_20955), as in step 3 of module M00018. Alternatively: Reaction R01775 (DDW44_20955), as in step 3 of module M00018.
